One subsystem of 180_genome (pavan-kumar-s/community_modelling), a genome-scale metabolic model of an organism or community that the file does not name: 3 reactions and 1 gene.

- H2O + DNTP <-> H+ + PNP + DETP in the cytosol. rxn03721 (EC 3.1.8.1), encoded by NODE_1_189484_190194. KEGG R05421; MetaNetX MNXR109569.
- H2O + Paraoxon <-> H+ + PNP + Diethylphosphoric acid in the cytosol. rxn03837 (EC 3.1.8.1), encoded by NODE_1_189484_190194. KEGG R05548; MetaNetX MNXR109675.
- H2O + Aryl dialkyl phosphate <-> H+ + Phenol + Dialkyl phosphate in the cytosol. rxn11584 (EC 3.1.8.1), encoded by NODE_1_189484_190194. KEGG R03979; MetaNetX MNXR108565.

Subsystem: chlorpyrifos degradation